One subsystem of GCF_009876415.1 (pascalaldo/bigg_models_data), a genome-scale metabolic model of an organism or community that the file does not name: 7 reactions and 6 genes.
The model file names no subsystems; reactions are grouped by the subsystem or pathway that their identifiers have in BiGG, VMH, KEGG or MetaCyc, so a group may be only a fragment of its pathway.

- Fumarate + H2O ⇌ L-Malate in the cytosol. Fumarase (EC 4.2.1.2), encoded by CLOINNGCF_009876415_20160. Rhea 12460, 12461; KEGG R01082; MetaNetX MNXR99705.
- L-Malate + NAD+ ⇌ H+ + NADH + Oxaloacetate in the cytosol. Malate dehydrogenase (EC 1.1.1.299, 1.1.1.37), encoded by CLOINNGCF_009876415_13720. Rhea 21432, 21433; KEGG R00342; MetaNetX MNXR101439.
- Acetyl-CoA + H2O + Oxaloacetate → Citrate + CoA + H+ in the cytosol. Citrate synthase (EC 2.3.3.1, 2.3.3.16, 2.3.3.3), encoded by CLOINNGCF_009876415_17585 or CLOINNGCF_009876415_18635. Rhea 16845, 16846; KEGG R00351; MetaNetX MNXR96920.
- Citrate ⇌ Isocitrate in the cytosol. Aconitate hydratase (EC 4.2.1.3), encoded by CLOINNGCF_009876415_17590. Rhea 10336, 10337; KEGG R01324; MetaNetX MNXR95384.
- Cis-Aconitate + H2O ⇌ Isocitrate in the cytosol. Aconitase (half-reaction B, Isocitrate hydro-lyase) (EC 4.2.1.3), encoded by CLOINNGCF_009876415_17590. Rhea 22144, 22145; KEGG R01900; MetaNetX MNXR95387.
- Isocitrate + NADP+ ⇌ 2-Oxoglutarate + CO2 + NADPH in the cytosol. Isocitrate dehydrogenase (NADP) (EC 1.1.1.42), encoded by CLOINNGCF_009876415_17580. Rhea 19629, 19630; KEGG R00267; MetaNetX MNXR100781.
- Citrate ⇌ Cis-Aconitate + H2O in the cytosol. Aconitase (half-reaction A, Citrate hydro-lyase) (EC 4.2.1.3), encoded by CLOINNGCF_009876415_17590. Rhea 10228, 10229; KEGG R01325; MetaNetX MNXR95386.

Genes: CLOINNGCF_009876415_17590, CLOINNGCF_009876415_17585, CLOINNGCF_009876415_18635, CLOINNGCF_009876415_20160, CLOINNGCF_009876415_17580, CLOINNGCF_009876415_13720

Subsystem: Citric Acid Cycle